# Cardiolipin Biosynthesis CL(i-14:0/a-13:0/i-14:0/i-17:0)[rac] (SMP0358712)

Organism: Homo sapiens
Category: Metabolite Pathway / Metabolic

## Summary
Cardiolipin (CL) is an important component of the inner mitochondrial membrane where it constitutes about 20% of the total lipid composition. It is essential for the optimal function of numerous enzymes that are involved in mitochondrial energy metabolism (Wikipedia). Cardiolipin biosynthesis occurs mainly in the mitochondria, but there also exists an alternative synthesis route for CDP-diacylglycerol that takes place in the endoplasmic reticulum. This second route may supplement this pathway. All membrane-localized enzymes are coloured dark green in the image. First, dihydroxyacetone phosphate (or glycerone phosphate) from glycolysis is used by the cytosolic enzyme glycerol-3-phosphate dehydrogenase [NAD(+)] to synthesize sn-glycerol 3-phosphate. Second, the mitochondrial outer membrane enzyme glycerol-3-phosphate acyltransferase esterifies an acyl-group to the sn-1 position of sn-glycerol 3-phosphate to form 1-acyl-sn-glycerol 3-phosphate (lysophosphatidic acid or LPA). Third, the enzyme 1-acyl-sn-glycerol-3-phosphate acyltransferase converts LPA into phosphatidic acid (PA or 1,2-diacyl-sn-glycerol 3-phosphate) by esterifying an acyl-group to the sn-2 position of the glycerol backbone. PA is then transferred to the inner mitochondrial membrane to continue cardiolipin synthesis. Fourth, magnesium-dependent phosphatidate cytidylyltransferase catalyzes the conversion of PA into CDP-diacylglycerol. Fifth, CDP-diacylglycerol--glycerol-3-phosphate 3-phosphatidyltransferase synthesizes phosphatidylglycerophosphate (PGP). Sixth, phosphatidylglycerophosphatase and protein-tyrosine phosphatase dephosphorylates PGP to form phosphatidylglycerol (PG). Last, cardiolipin synthase catalyzes the synthesis of cardiolipin by transferring a phosphatidyl group from a second CDP-diacylglycerol to PG. It requires a divalent metal cation cofactor.

## Reactions among these elements
1. Dihydroxyacetone phosphate + NADH => Glycerol 3-phosphate + NAD; enzyme: Glycerol-3-phosphate dehydrogenase [NAD(+)], cytoplasmic (GPD1)
2. Isotetradecanoyl-CoA + Glycerol 3-phosphate => Coenzyme A + LysoPA(i-14:0/0:0); enzyme: Glycerol-3-phosphate acyltransferase (GPAM)
3. LysoPA(i-14:0/0:0) + Anteisotridecanoyl-CoA => PA(i-14:0/a-13:0) + Coenzyme A; enzyme: 1-Acyl-sn-glycerol-3-phosphate acyltransferase epsilon (AGPAT5)
4. Cytidine triphosphate + PA(i-14:0/a-13:0) => Pyrophosphate + CDP-DG(i-14:0/a-13:0); enzyme: Phosphatidate cytidylyltransferase 2 (CDS2)
5. CDP-DG(i-14:0/a-13:0) + Glycerol 3-phosphate => PGP(i-14:0/a-13:0) + Cytidine monophosphate; enzyme: CDP-diacylglycerol--glycerol-3-phosphate 3-phosphatidyltransferase, mitochondrial (PGS1)

## Proteins
Glycerol-3-phosphate dehydrogenase [NAD(+)], cytoplasmic (GPD1, P21695); 1-Acyl-sn-glycerol-3-phosphate acyltransferase epsilon (AGPAT5, Q9NUQ2); Phosphatidate cytidylyltransferase 2 (CDS2, O95674); CDP-diacylglycerol--glycerol-3-phosphate 3-phosphatidyltransferase, mitochondrial (PGS1, Q32NB8); Phosphatidylglycerophosphatase and protein-tyrosine phosphatase 1 (PTPMT1, Q8WUK0); Cardiolipin synthase (CRLS1, Q9UJA2); Glycerol-3-phosphate acyltransferase

## Genes in the diagram
GPAM

## Metabolites
Anteisotridecanoyl-CoA; CDP-DG(i-14:0/a-13:0); CDP-DG(i-14:0/i-17:0); Coenzyme A; Cytidine monophosphate; Cytidine triphosphate; Dihydroxyacetone phosphate; Glycerol 3-phosphate; Hydrogen Ion; Isotetradecanoyl-CoA; LysoPA(i-14:0/0:0); NAD; NADH; PA(i-14:0/a-13:0); PG(16:0/16:0); PGP(i-14:0/a-13:0); Phosphate; Pyrophosphate; Water

## References
PMID 16678169, PMID 21173190, PMID 22409430, PMID 16460752, PMID 24549054, PMID 7772607, PMID 14702039, PMID 17974005